Pathway: Exopolysaccharide biosynthesis - Salmonella enterica subsp. enterica serovar Heidelberg SL476
KEGG pathway seh00543
Organism: Salmonella enterica subsp. enterica serovar Heidelberg SL476 (Prokaryotes > Bacteria > Enterobacteria > Salmonella)
Genes are placed on KEGG's reference pathway by orthology. The organism may not use every step.
Class: Metabolism > Glycan biosynthesis and metabolism

Genes
* SeHA_C2329: undecaprenyl-phosphate glucose phosphotransferase [K03606; EC 2.7.8.31]
* wcaI (SeHA_C2332): colanic acid biosynthesis glycosyl transferase WcaI [K03208]
* SeHA_C2336: transferase hexapeptide repeat containing protein [K03818; EC 2.3.1.-]
* SeHA_C2337: putative colanic acid biosynthesis glycosyl transferase WcaE [K13683; EC 2.4.-.-]
* SeHA_C2339: putative colanic acid biosynthesis glycosyl transferase WcaC [K13684; EC 2.4.-.-]
* SeHA_C2340: putative colanic acid biosynthesis acetyltransferase WcaB [K03819; EC 2.3.1.-]
* SeHA_C2341: putative colanic acid biosynthesis glycosyl transferase WcaA [K25875]
* SeHA_C2326: putative colanic acid biosynthesis glycosyltransferase WcaL [K16703; EC 2.4.-.-]
* SeHA_C2327: colanic acid biosynthesis protein WcaK [K16710]
* wecA (SeHA_C4247): undecaprenyl-phosphate alpha-N-acetylglucosaminyl 1-phosphatetransferase [K02851; EC 2.7.8.33, 2.7.8.35]
* SeHA_C4258: glycosyl transferase, WecB/TagA/CpsF family [K02852; EC 2.4.1.180]
* wecF (SeHA_C4256): TDP-Fuc4NAc:lipid II Fuc4Nac transferase [K12582; EC 2.4.1.325]
* cysE (SeHA_C4024): serine O-acetyltransferase [K00640; EC 2.3.1.30]
